KBase model GCF_000023025.1: Exchange and demand reactions
Organism: Teredinibacter turnerae T7901
60 reactions.

Boundary reactions, extracellular space, leaves the system: CO2; Gly-Gln; Succinate; Vitamin B12r; Fumarate; Gly-Tyr; Gly-Phe; ala-L-asp-L; Gly-Cys; Gly-Leu; ala-L-glu-L; L-Lysine; Nitrate; gly-glu-L; met-L-ala-L; D-Lactate; L-Lactate; XAN; Nitrite; HYXN; Ala-His; Xylose; Gly-Met; Choline; Cys-Gly; ala-L-Thr-L; L-Malate; Ala-Gln; Cd2+; Cbl; L-alanylglycine; Ala-Leu; gly-pro-L; gly-asn-L; L-Glutamate; gly-asp-L; PPi; Vitamin B12; L-Proline.
Boundary reactions, extracellular space, both ways: Fe2+; Co2+; Zn2+; Mg; Cl-; Mn2+; fe3; D-Glucose; NH3; Na+; Phosphate; Ca2+; K+; O2; H+; H2O; Sulfate; Cu2+.
Boundary reactions, cytosol, leaves the system: glycogen(n-1); S-Adenosyl-4-methylthio-2-oxobutanoate; Biomass.